One subsystem of Skeletal Muscle ['T3(81385)'] (ACabbia/tissueModels-distance), a genome-scale metabolic model of an organism or community that the file does not name: 12 reactions and 20 genes.
The model file names no subsystems; reactions are grouped by the subsystem or pathway that their identifiers have in BiGG, VMH, KEGG or MetaCyc, so a group may be only a fragment of its pathway.

1. 5-Hydroxyindoleacetaldehyde:oxygen oxidoreductase, EC 1.2.3.1
   (5-hydroxyindol-3-yl)acetaldehyde + H2O + dioxygen -> (5-hydroxyindol-3-yl)acetic acid + hydrogen peroxide + H+  (cytoplasm)
   Genes: HGNC:553

2. 3-hydroxyacyl-CoA dehydrogenase (acetoacetyl-CoA) (mitochondria), EC 1.1.1.35
   acetoacetyl-CoA(4-) + H+ + NADH(2-) <-> (S)-3-hydroxybutanoyl-CoA(4-) + NAD(1-)  (mitochondrion)
   Genes: HGNC:4799 or HGNC:4800 or (HGNC:4801 and HGNC:4803)

3. 3-hydroxyacyl-CoA dehydratase (3-hydroxybutanoyl-CoA) (mitochondria), EC 4.2.1.150, 4.2.1.17, 4.2.1.55
   (S)-3-hydroxybutanoyl-CoA(4-) <-> crotonoyl-CoA(4-) + H2O  (mitochondrion)
   Genes: HGNC:3151 or (HGNC:4801 and HGNC:4803) or HGNC:890

4. 3-hydroxyacyl-CoA dehydrogenase (acetoacetyl-CoA) (peroxisome), EC 1.1.1.35
   acetoacetyl-CoA(4-) + H+ + NADH(2-) <-> (S)-3-hydroxybutanoyl-CoA(4-) + NAD(1-)  (peroxisome)
   Genes: HGNC:3247 or HGNC:5213

5. 3-hydroxyacyl-CoA dehydratase (3-hydroxybutanoyl-CoA) (perioxisome), EC 4.2.1.150, 4.2.1.17, 4.2.1.55
   (S)-3-hydroxybutanoyl-CoA(4-) <-> crotonoyl-CoA(4-) + H2O  (peroxisome)
   Genes: HGNC:3149 or HGNC:3247

6. L-Tryptophan,tetrahydrobiopterin:oxygen oxidoreductase (5-hydroxylating)
   dioxygen + 5,6,7,8-tetrahydrobiopterin + L-tryptophan -> 5-hydroxy-L-tryptophan + 4a-hydroxytetrahydrobiopterin  (cytoplasm)
   Genes: HGNC:12008 or HGNC:20692

7. L-Tryptophan:oxygen 2,3-oxidoreductase (decyclizing), EC 1.13.11.11, 1.13.11.52
   dioxygen + L-tryptophan -> N-formyl-L-kynurenine  (cytoplasm)
   Genes: HGNC:11708 or HGNC:27269 or HGNC:6059

8. N-Formyl-L-kynurenine amidohydrolase, EC 3.5.1.9
   N-formyl-L-kynurenine + H2O -> L-kynurenine + formate + H+  (cytoplasm)
   Genes: HGNC:20910

9. kynureninase, EC 3.7.1.3
   L-kynurenine + H2O -> L-alanine + anthranilate + H+  (cytoplasm)
   Genes: HGNC:6469

10. N-Formylanthranilate amidohydrolase Tryptophan metabolism EC:3.5.1.9
   H2O + N-formylanthranilate <-> anthranilate + formate + H+  (cytoplasm)
   Genes: HGNC:20910

11. L-Formylkynurenine hydrolase, EC 3.7.1.3
   N-formyl-L-kynurenine + H2O -> L-alanine + H+ + N-formylanthranilate  (cytoplasm)
   Genes: HGNC:6469

12. RE2443
   3-hydroxykynurenine-O-beta-D-glucoside + glutathionate(1-) <-> glutathionyl-3-hydroxykynurenine glucoside + H2O  (mitochondrion)
   Genes: HGNC:16906 or HGNC:4643 or HGNC:7061

Genes: HGNC:553, HGNC:3151, HGNC:4801, HGNC:4803, HGNC:890, HGNC:3149, HGNC:3247, HGNC:20910, HGNC:4799, HGNC:4800, HGNC:5213, HGNC:6469, HGNC:12008, HGNC:20692, HGNC:11708, HGNC:27269, HGNC:6059, HGNC:16906, HGNC:4643, HGNC:7061

Subsystem: Tryptophan metabolism